One subsystem of iJM658 (Fxe/biomodels), a genome-scale metabolic model of an organism or community that the file does not name: 6 reactions and 5 genes.

1. (S,S)-Butane-2,3-diol:NAD+ oxidoreductase
   BUTADL + NAD <-> ACT + H + NADH  (cytosol)
   Genes: CgS9114_00890

2. (R)-Malate:NAD+ oxidoreductase (decarboxylating), EC 1.1.1.83
   DMAL + NAD -> CO2 + PYR + NADH  (cytosol)
   Genes: CgS9114_11002 and CgS9114_11002

3. 3-hydroxybutyryl-CoA dehydrogenase (paaH)
   H + NADPH + AACCOA -> NADP + 3HBCOA  (cytosol)
   Genes: CgS9114_01978

4. acetoacetyl-CoA reductase
   H + NADPH + AACCOA -> NADP + RHYBC  (cytosol)
   Genes: CgS9114_04185

5. acetate CoA-transferase (atoD)
   AC + AACCOA -> ACTAC + ACCOA  (cytosol)

6. acetoacetyl-CoA synthetase
   ACTAC + COA + ATP -> AMP + PPi + AACCOA  (cytosol)
   Genes: CgS9114_04120

Genes: CgS9114_01978, CgS9114_04185, CgS9114_04120, CgS9114_00890, CgS9114_11002

Subsystem: Butanoate metabolism